One subsystem of draft (petemeng/metagenomics-best-practices), a genome-scale metabolic model of an organism or community that the file does not name: 10 reactions and 12 genes.
The model file names no subsystems; reactions are grouped by the subsystem or pathway that their identifiers have in BiGG, VMH, KEGG or MetaCyc, so a group may be only a fragment of its pathway.

reaction | equation | compartment | EC | gene rule | PMID
6-phosphogluconate dehydratase | 6-Phospho-D-gluconate => 2-Dehydro-3-deoxy-D-gluconate 6-phosphate + H2O | cytosol | 4.2.1.12 | SGB_016__k141_15349_7 | -
2-dehydro-3-deoxy-phosphogluconate aldolase | 2-Dehydro-3-deoxy-D-gluconate 6-phosphate => Glyceraldehyde 3-phosphate + Pyruvate | cytosol | 4.1.2.14, 4.1.2.55 | SGB_016__k141_12034_17 | -
Transaldolase | Glyceraldehyde 3-phosphate + Sedoheptulose 7-phosphate <=> D-Erythrose 4-phosphate + D-Fructose 6-phosphate | cytosol | 2.2.1.2 | SGB_016__k141_14549_104 | -
Sedoheptulose 1,7-bisphosphate D-glyceraldehyde-3-phosphate-lyase | Sedoheptulose 1,7-bisphosphate <=> Dihydroxyacetone phosphate + D-Erythrose 4-phosphate | cytosol | 4.1.2.13 | SGB_016__k141_12404_15 or SGB_016__k141_26337_9 | -
Transketolase | D-Erythrose 4-phosphate + D-Xylulose 5-phosphate <=> D-Fructose 6-phosphate + Glyceraldehyde 3-phosphate | cytosol | 2.2.1.1 | SGB_016__k141_27877_46 or SGB_016__k141_27877_47 or (SGB_016__k141_27877_46 and SGB_016__k141_27877_47) | -
Transketolase | Alpha-D-Ribose 5-phosphate + D-Xylulose 5-phosphate <=> Glyceraldehyde 3-phosphate + Sedoheptulose 7-phosphate | cytosol | 2.2.1.1 | SGB_016__k141_27877_46 or SGB_016__k141_27877_47 or (SGB_016__k141_27877_46 and SGB_016__k141_27877_47) | -
Phosphofructokinase (s7p) | ATP + Sedoheptulose 7-phosphate => ADP + H+ + Sedoheptulose 1,7-bisphosphate | cytosol | 2.7.1.11 | SGB_016__k141_3460_152 or SGB_016__k141_4872_43 | -
PPM2_2 | 2-deoxy-alpha-D-ribose 1-phosphate => 2-Deoxy-D-ribose 5-phosphate + 2 H+ | cytosol | - | SGB_016__k141_42473_26 | -
Ribose-5-phosphate isomerase | Alpha-D-Ribose 5-phosphate <=> D-Ribulose 5-phosphate | cytosol | 5.3.1.6 | SGB_016__k141_26337_19 | -
Ribulose 5-phosphate 3-epimerase | D-Ribulose 5-phosphate <=> D-Xylulose 5-phosphate | cytosol | 5.1.3.1 | SGB_016__k141_14549_66 | -

Genes: SGB_016__k141_12034_17, SGB_016__k141_15349_7, SGB_016__k141_12404_15, SGB_016__k141_26337_9, SGB_016__k141_3460_152, SGB_016__k141_4872_43, SGB_016__k141_42473_26, SGB_016__k141_14549_66, SGB_016__k141_26337_19, SGB_016__k141_14549_104, SGB_016__k141_27877_46, SGB_016__k141_27877_47

Subsystem: Pentose phosphate pathway